Phospholipid Biosynthesis CL(10:0/18:0/18:1(11Z)/18:1(11Z)) (PW757196)

Organism: Escherichia coli
Category: Metabolic

Description:
Phospholipids are membrane components in E. coli. The major phospholipids of E. coli are phosphatidylethanolamine, phosphatidylglycerol and cardiolipin. All phospholipids contain sn-glycerol-3-phosphate esterified with fatty acids at the sn-1 and sn-2 positions. The reaction starts from a glycerone phosphate (dihydroxyacetone phosphate) produced in glycolysis. The glycerone phosphate is transformed to a sn-glycerol 3-phosphate (glycerol 3 phosphate) by NADPH driven glycerol-3-phosphate dehydrogenase. Sn-glycerol 3-phosphate is transformed to a 1-acyl-sn-glycerol 3-phosphate(1-oleyl-2-lyso-phosphatidate , 1-palmitoylglycerol 3-phosphate , 1-stearoyl-sn-glycerol 3-phosphate). This can be achieve by a sn-glycerol-3-phosphate 1-0-acyltransferase that interacts either with a long-chain acyl-CoA or with an acyl-[acp]. The 1-acyl-sn-glycerol 3-phosphate is transformed into a 1,2-diacyl-sn-glycerol 3-phosphate through a 1-acylglycerol-3-phosphate O-acyltransferase. This compound is then converted into a CPD-diacylglycerol through a CTP (phosphatidate cytididyltransferase. CPD-diacylglycerol can be transformed either to a L-1-phosphatidylserine or a L-1-phosphatidylglycerol-phosphate through a phosphatidylserine synthase or a phosphatidylglycerophosphate synthase respectively. The L-1-phosphatidylserine transforms into L-1-phosphatidylethanolamine through a phosphatidylserine decarboxylase, o the other hand L-1-phosphatidylglycerol-phosphate gets transformed into a L-1-phosphatidyl-glycerol through a phosphatidylglycerophosphatase. These 2 products combines produce a cardiolipin and a ethanolamine. The L-1 phosphatidyl-glycerol can also interact with cardiolipin synthase resulting in a glycerol and a cardiolipin.

References:
PMID 26443744